One subsystem of AGORA2 Escherichia coli KTE207, a genome-scale metabolic model of Escherichia coli KTE207, version 2.01: 23 reactions and 21 genes.

1. Carbamoyl-Phosphate Synthase (Glutamine-Hydrolysing), EC 6.3.5.5
   2 ATP + L-glutamine + H2O + Bicarbonate -> 2 ADP + Carbamoyl phosphate + L-glutamate + 2 H+ + phosphate  (cytosol)
   Genes: 1181753.3.736_4.peg or 1181753.3.737_1.peg

2. aspartate carbamoyltransferase, EC 2.1.3.2
   L-aspartate + Carbamoyl phosphate -> N-Carbamoyl-L-aspartate + H+ + phosphate  (cytosol)
   Genes: 1181753.3.538_5.peg

3. Dihydroorotase, EC 3.5.2.3
   (S)-dihydroorotate + H2O <-> N-Carbamoyl-L-aspartate + H+  (cytosol)
   Genes: 1181753.3.1874_6.peg

4. CTP Synthase (Glutamine), EC 6.3.4.2
   ATP + L-glutamine + H2O + UTP -> ADP + CTP + L-glutamate + 2 H+ + phosphate  (cytosol)
   Genes: 1181753.3.3574_19.peg

5. dihydoorotic acid dehydrogenase (quinone8), EC 1.3.5.2
   (S)-dihydroorotate + Ubiquinone-8 -> Orotate + Ubiquinol-8  (cytosol)
   Genes: 1181753.3.1703_7.peg

6. Orotidine-5-phosphate pyrophosphate phosphoribosyltransferase, EC 2.4.2.10
   Orotate + 5-Phospho-alpha-D-ribose 1-diphosphate -> Orotidine 5-phosphate + Diphosphate  (cytosol)
   Genes: 1181753.3.4627_13.peg

7. Orotidine-5-Phosphate Decarboxylase, EC 4.1.1.23
   H+ + Orotidine 5-phosphate -> CO2 + UMP  (cytosol)
   Genes: 1181753.3.2144_14.peg

8. dihydroorotic acid (menaquinone-8), EC 1.3.5.2
   (S)-dihydroorotate + Menaquinone 8 -> Menaquinol 8 + Orotate  (cytosol)
   Genes: 1181753.3.1703_7.peg

9. Uridine Kinase (ATP:Uridine), EC 2.7.1.213, 2.7.1.48
   ATP + Uridine -> ADP + H+ + UMP  (cytosol)
   Genes: A15O_RS09195 or WP_001295424.1 or (WP_001350149.1 or A15O_RS05975)

10. cytidine kinase (dCTP:Cytidine), EC 2.7.1.48
   Cytidine + dCTP -> CMP + dCDP + H+  (cytosol)
   Genes: A15O_RS09195 or (A15O_RS05975 or WP_001350149.1)

11. cytidine kinase (dUTP:Cytidine), EC 2.7.1.48
   Cytidine + dUTP -> CMP + dUDP + H+  (cytosol)
   Genes: A15O_RS09195 or (WP_001350149.1 or A15O_RS05975)

12. cytidine kinase (dATP:Cytidine), EC 2.7.1.48
   Cytidine + dATP -> CMP + dADP + H+  (cytosol)
   Genes: A15O_RS09195 or (WP_001350149.1 or A15O_RS05975)

13. cytidine kinase (dGTP:Cytidine), EC 2.7.1.48
   Cytidine + dGTP -> CMP + dGDP + H+  (cytosol)
   Genes: A15O_RS09195 or (WP_001350149.1 or A15O_RS05975)

14. cytidine kinase (dTTP:Cytidine), EC 2.7.1.48
   Cytidine + dTTP -> CMP + dTDP + H+  (cytosol)
   Genes: A15O_RS09195 or (WP_001350149.1 or A15O_RS05975)

15. uridine kinase (GTP:Uridine), EC 2.7.1.48
   GTP + Uridine -> GDP + H+ + UMP  (cytosol)
   Genes: A15O_RS09195 or WP_001295424.1 or (WP_001350149.1 or A15O_RS05975)

16. uridine kinase (ITP:Uridine), EC 2.7.1.48
   ITP(3-) + Uridine -> H+ + IDP(3-) + UMP  (cytosol)
   Genes: A15O_RS09195 or WP_001295424.1 or (A15O_RS05975 or WP_001350149.1)

17. uridine kinase (UTP:Uridine), EC 2.7.1.48
   Uridine + UTP -> H+ + UDP + UMP  (cytosol)
   Genes: A15O_RS09195 or (WP_001350149.1 or A15O_RS05975)

18. uridine kinase (dCTP:Uridine), EC 2.7.1.48
   dCTP + Uridine -> dCDP + H+ + UMP  (cytosol)
   Genes: A15O_RS09195 or (A15O_RS05975 or WP_001350149.1)

19. uridine kinase (dUTP:Uridine), EC 2.7.1.48
   dUTP + Uridine -> dUDP + H+ + UMP  (cytosol)
   Genes: A15O_RS09195 or (WP_001350149.1 or A15O_RS05975)

20. uridine kinase (dATP:Uridine), EC 2.7.1.48
   dATP + Uridine -> dADP + H+ + UMP  (cytosol)
   Genes: A15O_RS09195 or (A15O_RS05975 or WP_001350149.1)

21. uridine kinase (dGTP:Uridine), EC 2.7.1.48
   dGTP + Uridine -> dGDP + H+ + UMP  (cytosol)
   Genes: A15O_RS09195 or (A15O_RS05975 or WP_001350149.1)

22. uridine kinase (dTTP:Uridine), EC 2.7.1.48
   dTTP + Uridine -> dTDP + H+ + UMP  (cytosol)
   Genes: A15O_RS09195 or (A15O_RS05975 or WP_001350149.1)

23. yUMP synthetase, EC 4.2.1.70
   alpha-D-Ribose 5-phosphate + uracil <-> H2O + Pseudouridine 5-phosphate  (cytosol)
   Genes: (A15O_RS03490 and A15O_RS07990) or (A15O_RS08650 and A15O_RS19535 and A15O_RS14095 and A15O_RS13850 and (WP_000079112.1 or A15O_RS06820) and A15O_RS12970)

Subsystem: Pyrimidine synthesis